Glutathione metabolism in Saccharomyces cerevisiae S288C
Subsystem of Model Exported from COBRA Toolbox (hongzhonglu/yeast_GEM_multi_omics_analysis), a genome-scale metabolic model of Saccharomyces cerevisiae S288C. It holds 13 reactions and 20 genes.

- H+ + hydrogen peroxide + TRX1 → 2 H2O + TRX1 disulphide in the cytoplasm. hydrogen peroxide reductase (thioredoxin), encoded by (TRX2 [YGR209C] and AHP1 [YLR109W]) or (TRX1 [YLR043C] and AHP1 [YLR109W]). MetaNetX ID curated (PR #220) | model.S(608,437) curated (PR #222)
- H+ + hydrogen peroxide + TRX1 → 2 H2O + TRX1 disulphide in the cytoplasm. thioredoxin, encoded by (TRX2 [YGR209C] and DOT5 [YIL010W]) or (DOT5 [YIL010W] and TRX1 [YLR043C]). MetaNetX ID curated (PR #220) | model.S(607,795) curated (PR #222)
- NADPH + TRX1 disulphide → NADP(+) + TRX1 in the cytoplasm. thioredoxin reductase (NADPH), encoded by (TRR1 [YDR353W] and TRX2 [YGR209C]) or (TRR1 [YDR353W] and TRX1 [YLR043C]) or TRR1 [YDR353W]. alternative MetaNetX ID MNXR137353 (PR #220) | model.S(601,796) curated (PR #222)
- RX + glutathione ⇌ HX + R-S-glutathione in the cytoplasm. Glutathione S-transferase 1 (EC 2.5.1.18) (GST-I), encoded by GTT1 [YIR038C]. added after new annotation (PR #142) | MetaNetX ID curated (PR #220)
- H2O + R-S-Cysteinylglycine ⇌ L-glycine + S-Substituted L-cysteine in the cytoplasm. Cys-Gly metallodipeptidase DUG1 (EC 3.4.13.-) (Deficient in utilization of glutathione protein 1) (GSH degradosomal complex subunit DUG1), encoded by DUG1 [YFR044C]. added after new annotation (PR #142)
- H2O + L-cysteinylglycine ⇌ L-cysteine + L-glycine in the cytoplasm. L-cysteinylglycine dipeptidase, encoded by DUG1 [YFR044C]. added after new annotation (PR #142)
- glutathione disulfide + H+ + NADPH → 2 glutathione + NADP(+) in the cytoplasm. glutathione oxidoreductase, encoded by (GRX1 [YCL035C] and GLR1 [YPL091W]) or (GRX3 [YDR098C] and GLR1 [YPL091W]) or (GRX2 [YDR513W] and GLR1 [YPL091W]) or (GRX4 [YER174C] and GLR1 [YPL091W]).
- 2 glutathione + hydrogen peroxide → glutathione disulfide + 2 H2O in the cytoplasm. glutathione peridoxase, encoded by URE2 [YNL229C] or GPX2 [YBR244W] or GRX1 [YCL035C] or GRX2 [YDR513W] or HYR1 [YIR037W] or GPX1 [YKL026C]. rxnDirection curated (PR #227)
- 2 glutathione + dehydroascorbate ⇌ glutathione disulfide + ascorbate in the cytoplasm. glutathione:dehydroascorbate oxidoreductase, encoded by ECM4 [YKR076W]. added after new annotation (PR #142) | MetaNetX ID curated (PR #220)
- glutathione → L-cysteinylglycine + 5-oxo-L-proline in the cytoplasm. Glutathione-specific gamma-glutamylcyclotransferase (Gamma-GCG) (EC 4.3.2.-), encoded by GCG1 [YER163C]. added after new annotation (PR #142)
- glutathione + RX ⇌ HX + R-S-glutathione in the cytoplasm. Glutathione S-transferase 1 (EC 2.5.1.18) (GST-I), encoded by GTO3 [YMR251W] or ECM4 [YKR076W]. added after new annotation (PR #142) | MetaNetX ID curated (PR #220)
- glutathione disulfide + H+ + NADPH → 2 glutathione + NADP(+) in the cytoplasm. glutathione oxidoreductase, encoded by GRX5 [YPL059W] and GLR1 [YPL091W].
- 2 glutathione + hydrogen peroxide → glutathione disulfide + 2 H2O in the cytoplasm. glutathione peroxidase, mitochondria, encoded by GRX5 [YPL059W]. rxnDirection curated (PR #227)